Path2Models BMID000000140954: genome-scale metabolic model of Anaplasma marginale (strain Florida)
Generated automatically from KEGG and MetaCyc with the SuBliMinaL Toolbox for the Path2Models project (PMID 24180668). The file also holds 543 placeholder transport steps without genes, one for each metabolite, which are not listed.

The model has 447 reactions, 1029 metabolites and 234 genes. Metabolites by compartment: intracellular 499, extracellular 497, biomass 33.
The model assigns no subsystems; reactions are grouped by the KEGG pathway of their KEGG reaction, so a group may be only a fragment of its pathway. Arrows are two-way because the pipeline did not curate directions.

Subsystems (reactions, genes):
- Purine metabolism: 49, 33
- Fatty acid biosynthesis: 41, 7
- Pyrimidine metabolism: 38, 32
- Citrate cycle (TCA cycle): 22, 17
- Aminoacyl-tRNA biosynthesis: 22, 24
- Ubiquinone and other terpenoid-quinone biosynthesis: 19, 9
- Carbon fixation in photosynthetic organisms: 18, 12
- Arginine and proline metabolism: 17, 7
- Glycolysis / Gluconeogenesis: 16, 14
- Carbon fixation pathways in prokaryotes: 16, 23
- Alanine, aspartate and glutamate metabolism: 16, 12
- Biotin metabolism: 16, 10
- Pyruvate metabolism: 14, 15
- Pantothenate and CoA biosynthesis: 14, 9
- Peptidoglycan biosynthesis: 13, 9
- Terpenoid backbone biosynthesis: 13, 9
- One carbon pool by folate: 12, 6
- Lysine biosynthesis: 12, 11
- Porphyrin and chlorophyll metabolism: 12, 10
- Folate biosynthesis: 11, 5
- Methane metabolism: 10, 10
- Pentose phosphate pathway: 10, 7
- Reactions with no subsystem: 10, 14
- Cysteine and methionine metabolism: 10, 5
- Glycerophospholipid metabolism: 10, 9
- Nicotinate and nicotinamide metabolism: 10, 6
- Glycine, serine and threonine metabolism: 9, 7
- Glyoxylate and dicarboxylate metabolism: 9, 9
- Thiamine metabolism: 9, 8
- Riboflavin metabolism: 9, 6
- Amino sugar and nucleotide sugar metabolism: 8, 5
- Phenylalanine, tyrosine and tryptophan biosynthesis: 8, 2
- Fructose and mannose metabolism: 6, 3
- Glutathione metabolism: 6, 5
- Vitamin B6 metabolism: 6, 2
- Valine, leucine and isoleucine degradation: 5, 8
- Biosynthesis of unsaturated fatty acids: 5, 5
- D-Glutamine and D-glutamate metabolism: 5, 6
- Nitrogen metabolism: 5, 4
- Inositol phosphate metabolism: 4, 2
- Propanoate metabolism: 4, 5
- Valine, leucine and isoleucine biosynthesis: 4, 1
- Tyrosine metabolism: 4, 2
- Phenylalanine metabolism: 4, 1
- Selenocompound metabolism: 4, 4
- Lipoic acid metabolism: 4, 2
- Polycyclic aromatic hydrocarbon degradation: 3, 1
- Butanoate metabolism: 3, 8
- Lysine degradation: 2, 2
- Isoquinoline alkaloid biosynthesis: 2, 1
- Tropane, piperidine and pyridine alkaloid biosynthesis: 2, 1
- beta-Alanine metabolism: 2, 2
- Glycerolipid metabolism: 2, 3
- Pentose and glucuronate interconversions: 1, 1
- Taurine and hypotaurine metabolism: 1, 2
- Cyanoamino acid metabolism: 1, 1
- Novobiocin biosynthesis: 1, 1
- D-Alanine metabolism: 1, 1
- Streptomycin biosynthesis: 1, 1
- Zeatin biosynthesis: 1, 1
- Biosynthesis of ansamycins: 1, 1
- Toluene degradation: 1, 1

Biomass reaction BIOMASS_REACTION: glycine + L-tyrosine zwitterion + L-aspartate(1-) + L-lysinium(1+) + L-threonine zwitterion + L-isoleucine zwitterion + L-leucine zwitterion + L-valine zwitterion + L-argininium(1+) + L-asparagine zwitterion + glutamate(1-) + L-glutamine zwitterion + L-proline + L-histidine zwitterion + L-alanine zwitterion + L-serine + L-cysteine zwitterion + L-methionine zwitterion + L-phenylalanine + L-tryptophan zwitterion + AMP + GMP(3-) + CMP + UMP(2-) + dAMP + dGMP(2-) + dCMP(2-) + dTMP + glycogen + ATP => ADP + phosphate + biomass